Ubiquinone and other terpenoid-quinone biosynthesis in Lactobacillus johnsonii FI9785
Subsystem of Lactobacillus johnsonii FI9785 (Tjmoutinho/Lactobacillus), a genome-scale metabolic model of Lactobacillus johnsonii FI9785. It holds 7 reactions and 1 gene.
The model file names no subsystems; reactions are grouped by the subsystem or pathway that their identifiers have in BiGG, VMH, KEGG or MetaCyc, so a group may be only a fragment of its pathway.

1. L-Tyrosine:2-oxoglutarate aminotransferase, EC 2.6.1.1, 2.6.1.5, 2.6.1.57
   2-Oxoglutarate + L-Tyrosine <-> L-Glutamate + p-hydroxyphenylpyruvate  (cytosol)
   Genes: 633699_._4_._peg_._1220

2. rxn03397_c, EC 2.1.1.201
   S-Adenosyl-L-methionine + 2-Octaprenyl-6-methoxy-1,4-benzoquinone -> S-Adenosyl-homocysteine + H+ + 2-Octaprenyl-3-methyl-6-methoxy-1,4-benzoquinone  (cytosol)

3. 2-Octaprenyl-3-methyl-6-methoxy-1,4-benzoquinone ,NADPH2:oxygen oxidoreductase, EC 1.14.13.-
   NADPH + O2 + H+ + 2-Octaprenyl-3-methyl-6-methoxy-1,4-benzoquinone -> H2O + NADP + 2-Octaprenyl-3-methyl-5-hydroxy-6-methoxy-1,4-benzoquinone  (cytosol)

4. 3-demethylubiquinone-9 3-o-methyltransferase, EC 2.1.1.64
   S-Adenosyl-L-methionine + 2-Octaprenyl-3-methyl-5-hydroxy-6-methoxy-1,4-benzoquinone -> S-Adenosyl-homocysteine + H+ + Ubiquinone-8  (cytosol)

5. S-adenosyl-L-methionine:3-(all-trans-octaprenyl)benzene-1,2-diol 2-O-methyltransferase, EC 2.1.1.222
   S-Adenosyl-L-methionine + 2-Octaprenyl-6-hydroxyphenol -> S-Adenosyl-homocysteine + H+ + 2-Octaprenyl-6-methoxyphenol  (cytosol)

6. all-trans-octaprenyl-diphosphate:4-hydroxybenzoate 3-octaprenyltransferase, EC 2.5.1.-, 2.5.1.39
   4-Hydroxybenzoate + Farnesylfarnesylgeraniol -> PPi + H+ + 3-Octaprenyl-4-hydroxybenzoate  (cytosol)

7. 3-octaprenyl-4-hydroxybenzoate carboxy-lyase, EC 4.1.1.-
   H+ + 3-Octaprenyl-4-hydroxybenzoate -> CO2 + 2-Octaprenylphenol  (cytosol)